EMBL GEMs Bifidobacterium gallicum DSM 20093 LMG 11596: Citric Acid Cycle
Organism: Bifidobacterium gallicum DSM 20093 LMG 11596
9 reactions and 8 genes.
The model file names no subsystems; reactions are grouped by the subsystem or pathway that their identifiers have in BiGG, VMH, KEGG or MetaCyc, so a group may be only a fragment of its pathway.

reaction | equation | compartment | EC | gene rule | PMID
Fumarase | Fumarate + H2O ⇌ L-Malate | cytosol | 4.2.1.2 | - | -
Malate dehydrogenase | L-Malate + NAD+ ⇌ H+ + NADH + Oxaloacetate | cytosol | 1.1.1.37 | WP_006294268.1 or WP_006294568.1 | -
Citrate synthase | Acetyl-CoA + H2O + Oxaloacetate → Citrate + CoA + H+ | cytosol | 2.3.3.3 | WP_044084461.1 | -
Aconitase | Citrate ⇌ Isocitrate | cytosol | 4.2.1.3 | WP_044084794.1 | -
Aconitase (half-reaction B, Isocitrate hydro-lyase) | Cis-Aconitate + H2O ⇌ Isocitrate | cytosol | 4.2.1.3 | WP_044084794.1 | -
Isocitrate dehydrogenase (NADP) | Isocitrate + NADP+ ⇌ 2-Oxoglutarate + CO2 + NADPH | cytosol | 1.1.1.42 | WP_044085028.1 | -
Aconitase (half-reaction A, Citrate hydro-lyase) | Citrate ⇌ Cis-Aconitate + H2O | cytosol | 4.2.1.3 | WP_044084794.1 | -
Succinate dehydrogenase | FADH2 + Fumarate → FAD + Succinate | cytosol | 1.3.5.1 | WP_006294416.1 | -
Succinyl-CoA synthetase (ADP-forming) | ATP + CoA + Succinate ⇌ ADP + Phosphate + Succinyl-CoA | cytosol | 6.2.1.5 | WP_006294611.1 and WP_006294613.1 | -

Genes: WP_044084794.1, WP_044084461.1, WP_044085028.1, WP_006294268.1, WP_006294568.1, WP_006294416.1, WP_006294611.1, WP_006294613.1